Pyruvate metabolism in Fructilactobacillus fructivorans
Subsystem of Lactobacillus fructivorans KCTC 3543 DSM 20203 (ModelSEED/AGORA2_models), a genome-scale metabolic model of Fructilactobacillus fructivorans. It holds 9 reactions and 14 genes.
The model file names no subsystems; reactions are grouped by the subsystem or pathway that their identifiers have in BiGG, VMH, KEGG or MetaCyc, so a group may be only a fragment of its pathway.

reaction | equation | compartment | EC | gene rule | PMID
acetate kinase | Acetate + ATP <-> Acetyl phosphate + ADP | cytoplasm | 2.7.2.1 | FC73_RS04530 | -
phosphotransacetylase | Acetyl-CoA + phosphate <-> Acetyl phosphate + CoA | cytoplasm | 2.3.1.8 | FC73_RS03920 | -
Acetyl Coenzyme A Synthetase | Acetate + ATP + CoA -> Acetyl-CoA + AMP + Diphosphate | cytoplasm | 6.2.1.1 | - | -
acetaldehyde dehydrogenase (acetylating) | Acetaldehyde + CoA + NAD+ <-> Acetyl-CoA + H+ + NADH | cytoplasm | 1.2.1.10 | FC73_RS05225 | -
Acetyl-CoA:carbon-dioxide ligase (ADP-forming) | Acetyl-CoA + Carboxybiotin-carboxyl-carrier protein -> Holocarboxylase (biotin covalent bound to Lys residue of apoC) + Malonyl-CoA | cytoplasm | 6.4.1.2 | FC73_RS06755 and FC73_RS06795 | -
alcohol dehydrogenase (ethanol) | Ethanol + NAD+ <-> Acetaldehyde + H+ + NADH | cytoplasm | 1.1.1.1, 1.1.1.71 | FC73_RS03340 or FC73_RS00050 or FC73_RS06505 or FC73_RS05225 | -
D-Lactate dehydrogenase irreversible | 2 Ferricytochrome c + D-lactate -> 2 Ferrocytochrome C + 2 H+ + Pyruvate | cytoplasm | 1.1.2.4, 1.1.2.5 | FC73_RS03065 or FC73_RS01535 or FC73_RS02460 or FC73_RS03070 | -
D-Lactate Dehydrogenase | D-lactate + NAD+ <-> H+ + NADH + Pyruvate | cytoplasm | 1.1.1.28 | FC73_RS03070 or FC73_RS02460 or FC73_RS01535 or FC73_RS03065 | -
L-Lactate dehydrogenase, irreversible | 2 Ferricytochrome c + L-lactate -> 2 Ferrocytochrome C + 2 H+ + Pyruvate | cytoplasm | - | FC73_RS04625 or FC73_RS06475 | -